Glutamate metabolism in an organism or community that the file does not name
Subsystem of bg11-EX_photon_e478.046-treatment_8h_42Context_Model (extrevaro/e-merlin), a genome-scale metabolic model of an organism or community that the file does not name. It holds 3 reactions and 5 genes.
The model file names no subsystems; reactions are grouped by the subsystem or pathway that their identifiers have in BiGG, VMH, KEGG or MetaCyc, so a group may be only a fragment of its pathway.

reaction | equation | compartment | EC | gene rule | PMID
GLUDC: Glutamate Decarboxylase | H+ + L-Glutamate => CO2 + 4-Aminobutanoate | cytosol | 4.1.1.15 | SGL_RS04385 | -
GLUSx: Glutamate synthase  NADH2 | H+ + Nicotinamide adenine dinucleotide - reduced + 2-Oxoglutarate + L-Glutamine => Nicotinamide adenine dinucleotide + 2 L-Glutamate | cytosol | 1.4.1.14 | SGL_RS02895 and SGL_RS04160 | -
GLNS: Glutamine synthetase | ATP C10H12N5O13P3 + L-Glutamate + Ammonium => ADP C10H12N5O10P2 + H+ + Phosphate + L-Glutamine | cytosol | 6.3.1.2 | SGL_RS04340 or SGL_RS11925 | -